Arginine biosynthesis - Pseudomonas sp. NyZ201
KEGG pathway psny00220
Organism: Pseudomonas sp. NyZ201 (Prokaryotes > Bacteria > other Gammaproteobacteria > Pseudomonas)
Genes are placed on KEGG's reference pathway by orthology. The organism may not use every step.
Only part of this genome's gene assignments is listed here.
Class: Metabolism > Amino acid metabolism

Ornithine biosynthesis, glutamate => ornithine (module M00028, complete in this genome)
Step 1: L-Glutamate => N-Acetyl-L-glutamate. Acetyl-CoA + L-Glutamate <=> CoA + N-Acetyl-L-glutamate (R00259, EC 2.3.1.1). Catalysed by amino-acid N-acetyltransferase: argA (ACPFMA_01115).
Step 2: N-Acetyl-L-glutamate => N-Acetyl-L-glutamate 5-phosphate. ATP + N-Acetyl-L-glutamate <=> ADP + N-Acetyl-L-glutamate 5-phosphate (R02649, EC 2.7.2.8). Catalysed by acetylglutamate kinase: argB (ACPFMA_28045).
Step 3: N-Acetyl-L-glutamate 5-phosphate => N-Acetyl-L-glutamate 5-semialdehyde. N-Acetyl-L-glutamate 5-semialdehyde + Orthophosphate + NADP+ <=> N-Acetyl-L-glutamate 5-phosphate + NADPH + H+ (R03443, EC 1.2.1.38). Catalysed by N-acetyl-gamma-glutamyl-phosphate reductase: argC (ACPFMA_02755).
Step 4: N-Acetyl-L-glutamate 5-semialdehyde => N-Acetylornithine. Reaction R02283.
Step 5: N-Acetylornithine => L-Ornithine. N-Acetylornithine + H2O <=> Acetate + L-Ornithine (R00669, EC 3.5.1.16). Catalysed by acetylornithine deacetylase: argE (ACPFMA_01110), argE (ACPFMA_16800).

Ornithine-ammonia cycle (module M00978, partly present)
Step 1: Ammonia => L-Glutamine. Reaction R00253.
Step 2: L-Glutamine => Carbamoyl phosphate. 2 ATP + L-Glutamine + HCO3- + H2O <=> 2 ADP + Orthophosphate + L-Glutamate + Carbamoyl phosphate (R00575, EC 6.3.5.5). Catalysed by carbamoyl-phosphate synthase large subunit: carB (ACPFMA_04045); carbamoyl-phosphate synthase small subunit: carA (ACPFMA_04040).
Step 3: Carbamoyl phosphate => L-Citrulline. Carbamoyl phosphate + L-Ornithine <=> Orthophosphate + L-Citrulline (R01398, EC 2.1.3.3). Catalysed by ornithine carbamoyltransferase: argF (ACPFMA_06290), ACPFMA_23460.
Step 4: L-Citrulline => N-(L-Arginino)succinate. Reaction R01954.
Step 5: N-(L-Arginino)succinate => L-Arginine. N-(L-Arginino)succinate <=> Fumarate + L-Arginine (R01086, EC 4.3.2.1). Catalysed by argininosuccinate lyase: argH (ACPFMA_00835).
Step 6: L-Arginine => CO2 + Ammonia. Reaction R13308.

Further reactions
- N-Acetyl-L-citrulline => L-Citrulline. N-Acetyl-L-citrulline + H2O <=> Acetate + L-Citrulline (R09107, EC 3.5.1.16). Catalysed by acetylornithine deacetylase: argE.
- L-Glutamate <=> Ammonia. L-Glutamate + NADP+ + H2O <=> 2-Oxoglutarate + Ammonia + NADPH + H+ (R00248, EC 1.4.1.4). Catalysed by glutamate dehydrogenase (NADP+): gdhA (ACPFMA_25070).
- L-Arginine <=> L-Citrulline. L-Arginine + H2O <=> L-Citrulline + Ammonia (R00552, EC 3.5.3.6). Catalysed by arginine deiminase: arcA (ACPFMA_23455).
- L-Glutamine => Ammonia. L-Glutamine + H2O <=> L-Glutamate + Ammonia (R00256, EC 3.5.1.2, 6.3.5.5). Catalysed by glutaminase: glsB (ACPFMA_17105); carbamoyl-phosphate synthase large subunit: carB; carbamoyl-phosphate synthase small subunit: carA.
- Urea-1-carboxylate => CO2. Urea-1-carboxylate + H2O <=> 2 CO2 + 2 Ammonia (R00005, EC 3.5.1.54). Catalysed by allophanate hydrolase: atzF (ACPFMA_10495).
- Urea => Ammonia + HCO3-. Urea + 2 H2O <=> HCO3- + 2 Ammonia (R13420, EC 3.5.1.5). Catalysed by urease subunit alpha: ureC (ACPFMA_15245).

Modules complete in this genome
- Ornithine biosynthesis, glutamate => ornithine (M00028)
